sucrose degradation II (sucrose synthase) in an organism or community that the file does not name
Subsystem of filtered-Reactions.tbl (DriesClose/Validation-PaRMMoSaHN), a genome-scale metabolic model of an organism or community that the file does not name. It holds 9 reactions and 3 genes.

1. alpha-D-Glucose 1-phosphate 1,6-phosphomutase, EC 5.4.2.2, 2.7.5.1
   Glucose-1-phosphate <-> D-glucose-6-phosphate  (cytosol)
   Genes: KMAKEL_07510

2. D-glucose-6-phosphate aldose-ketose-isomerase, EC 5.3.1.9
   D-glucose-6-phosphate <-> D-fructose-6-phosphate  (cytosol)
   Genes: KMAKEL_10555

3. beta-D-Glucose 6-phosphate ketol-isomerase, EC 5.3.1.9
   beta-D-Glucose 6-phosphate <-> D-fructose-6-phosphate  (cytosol)
   Genes: KMAKEL_10555

4. alpha-D-Glucose 6-phosphate ketol-isomerase, EC 5.3.1.9
   D-glucose-6-phosphate <-> beta-D-Glucose 6-phosphate  (cytosol)
   Genes: KMAKEL_10555

5. alpha-D-glucose 1,6-phosphomutase, EC 5.4.2.2, 2.7.5.1
   Glucose-1-phosphate <-> beta-D-Glucose 6-phosphate  (cytosol)
   Genes: KMAKEL_07510

6. D-Ribose 1,5-phosphomutase, EC 5.4.2.7, 2.7.5.6
   Ribose 1-phosphate <-> ribose-5-phosphate  (cytosol)
   Genes: KMAKEL_07510 or KMAKEL_08225

7. alpha-D-Hexose 1-phosphate 1,6-phosphomutase, EC 5.4.2.2, 2.7.5.1
   alpha-D-Hexose 1-phosphate <-> alpha-D-Hexose 6-phosphate  (cytosol)
   Genes: KMAKEL_07510

8. D-Ribose 1,5-phosphomutase, EC 5.4.2.7, 2.7.5.6
   Ribose 1-phosphate <-> alpha-D-Ribose 5-phosphate  (cytosol)
   Genes: KMAKEL_07510 or KMAKEL_08225

9. alpha-D-Glucose 6-phosphate ketol-isomerase, EC 5.3.1.9
   6-O-phosphonato-alpha-D-glucopyranose <-> 6-O-phosphonato-beta-D-fructofuranose  (cytosol)
   Genes: KMAKEL_10555